A KEGG organism pathway
Organism: Ignavibacterium album (Prokaryotes > Bacteria > Ignavibacteriota > Ignavibacterium)
Projected from a reference pathway through KEGG orthologs, so not all of it need apply to this organism.

[Reaction sequence 1]
1) Oxaloacetate + Acetyl-CoA => Citrate. Citrate + CoA <=> Acetyl-CoA + H2O + Oxaloacetate (R00351, EC 2.3.3.1). Catalysed by citrate synthase: gltA (IALB_2672).
2) Citrate => Isocitrate. Citrate <=> cis-Aconitate + H2O (R01325, EC 4.2.1.3). Catalysed by aconitate hydratase: acnA (IALB_2872). Then: Isocitrate <=> cis-Aconitate + H2O (R01900, EC 4.2.1.3). Catalysed by aconitate hydratase: acnA. Alternatively: Citrate <=> Isocitrate (R01324, EC 4.2.1.3). Catalysed by aconitate hydratase: acnA.
3) Isocitrate => 2-Oxoglutarate. Isocitrate + NADP+ <=> Oxalosuccinate + NADPH + H+ (R01899, EC 1.1.1.42). Catalysed by isocitrate dehydrogenase: icd (IALB_0043), leuB (IALB_0046). Then: Oxalosuccinate <=> 2-Oxoglutarate + CO2 (R00268, EC 1.1.1.42). Catalysed by isocitrate dehydrogenase: icd, leuB. Alternatively: Isocitrate + NADP+ <=> 2-Oxoglutarate + CO2 + NADPH + H+ (R00267, EC 1.1.1.42). Catalysed by isocitrate dehydrogenase: icd, leuB. Alternatively: Isocitrate + NAD+ <=> 2-Oxoglutarate + CO2 + NADH + H+ (R00709, EC 1.1.1.41). Catalysed by isocitrate dehydrogenase (NAD+): IALB_0519, leuB (IALB_1153).

[Reaction sequence 2]
1) Pyruvate + Thiamin diphosphate => 2-(alpha-Hydroxyethyl)thiamine diphosphate. Pyruvate + Thiamin diphosphate <=> 2-(alpha-Hydroxyethyl)thiamine diphosphate + CO2 (R00014, EC 1.2.4.1). Catalysed by pyruvate dehydrogenase E1 component: aceE (IALB_2978).
2) 2-(alpha-Hydroxyethyl)thiamine diphosphate + Enzyme N6-(lipoyl)lysine <=> [Dihydrolipoyllysine-residue acetyltransferase] S-acetyldihydrolipoyllysine + Thiamin diphosphate (R03270, EC 1.2.4.1). Catalysed by pyruvate dehydrogenase E1 component: aceE.
3) [Dihydrolipoyllysine-residue acetyltransferase] S-acetyldihydrolipoyllysine => Acetyl-CoA + Enzyme N6-(dihydrolipoyl)lysine. Acetyl-CoA + Enzyme N6-(dihydrolipoyl)lysine <=> CoA + [Dihydrolipoyllysine-residue acetyltransferase] S-acetyldihydrolipoyllysine (R02569, EC 2.3.1.12). Catalysed by pyruvate dehydrogenase E2 component (dihydrolipoyllysine-residue acetyltransferase): sucB (IALB_1649), aceF (IALB_2979).
Alternative to steps 1-3: Pyruvate => Acetyl-CoA. Pyruvate + CoA + NAD+ <=> Acetyl-CoA + CO2 + NADH + H+ (R00209, EC 1.2.1.104). Catalysed by pyruvate dehydrogenase E1 component: aceE; dihydrolipoyl dehydrogenase: lpd (IALB_1654), pdhD (IALB_2982); pyruvate dehydrogenase E2 component (dihydrolipoyllysine-residue acetyltransferase): sucB, aceF. Alternatively: 2 Reduced ferredoxin + Acetyl-CoA + CO2 + 2 H+ <=> 2 Oxidized ferredoxin + Pyruvate + CoA (R01196, EC 1.2.7.1, 1.2.7.11). Catalysed by 2-oxoglutarate/2-oxoacid ferredoxin oxidoreductase subunit alpha: korA (IALB_0272), korA (IALB_1501); 2-oxoglutarate/2-oxoacid ferredoxin oxidoreductase subunit beta: korB (IALB_0273), korB (IALB_1502); pyruvate-ferredoxin/flavodoxin oxidoreductase: nifJ (IALB_2949). Alternatively: Pyruvate + CoA + Oxidized flavodoxin <=> Acetyl-CoA + CO2 + Reduced flavodoxin (R10866, EC 1.2.8.1). Catalysed by pyruvate-ferredoxin/flavodoxin oxidoreductase: nifJ.
4) Enzyme N6-(dihydrolipoyl)lysine => Enzyme N6-(lipoyl)lysine. Enzyme N6-(dihydrolipoyl)lysine + NAD+ <=> Enzyme N6-(lipoyl)lysine + NADH + H+ (R07618, EC 1.8.1.4). Catalysed by dihydrolipoyl dehydrogenase: lpd, pdhD.

[Further reactions]
(Z)-But-1-ene-1,2,4-tricarboxylate => Homoisocitrate. Homoisocitrate <=> (Z)-But-1-ene-1,2,4-tricarboxylate + H2O (R04371, EC 4.2.1.36). Catalysed by homoaconitate hydratase: IALB_1150.
3-Methyl-2-oxobutanoic acid <=> L-Valine. L-Valine + 2-Oxoglutarate <=> 3-Methyl-2-oxobutanoic acid + L-Glutamate (R01214, EC 2.6.1.42). Catalysed by branched-chain amino acid aminotransferase: ilvE (IALB_0492).
(S)-3-Methyl-2-oxopentanoic acid <=> L-Isoleucine. L-Isoleucine + 2-Oxoglutarate <=> (S)-3-Methyl-2-oxopentanoic acid + L-Glutamate (R02199, EC 2.6.1.42). Catalysed by branched-chain amino acid aminotransferase: ilvE.
2-Oxoglutarate <=> L-Glutamate. L-Alanine + 2-Oxoglutarate <=> Pyruvate + L-Glutamate (R00258, EC 2.6.1.2). Catalysed by alanine-synthesizing transaminase: alaA (IALB_0891).
Links 2-Oxoglutarate + L-Phenylalanine and L-Glutamate + Phenylpyruvate. L-Phenylalanine + 2-Oxoglutarate <=> Phenylpyruvate + L-Glutamate (R00694, EC 2.6.1.1). Catalysed by aspartate aminotransferase: aspB (IALB_1074), IALB_1080.
Links 2-Oxoglutarate + L-Tyrosine and L-Glutamate + 3-(4-Hydroxyphenyl)pyruvate. L-Tyrosine + 2-Oxoglutarate <=> 3-(4-Hydroxyphenyl)pyruvate + L-Glutamate (R00734, EC 2.6.1.1). Catalysed by aspartate aminotransferase: aspB, IALB_1080.
2-Oxoglutarate => Succinyl-CoA. 2 Reduced ferredoxin + Succinyl-CoA + CO2 + 2 H+ <=> 2 Oxidized ferredoxin + 2-Oxoglutarate + CoA (R01197, EC 1.2.7.11, 1.2.7.3). Catalysed by 2-oxoglutarate/2-oxoacid ferredoxin oxidoreductase subunit alpha: korA; 2-oxoglutarate/2-oxoacid ferredoxin oxidoreductase subunit beta: korB; 2-oxoglutarate ferredoxin oxidoreductase subunit delta: korD (IALB_0271); 2-oxoglutarate ferredoxin oxidoreductase subunit gamma: korG (IALB_0274).
2-Oxoglutarate => Succinyl-CoA. 2-Oxoglutarate + CoA + NAD+ <=> Succinyl-CoA + CO2 + NADH + H+ (R08549, EC 1.2.1.105). Catalysed by dihydrolipoyl dehydrogenase: lpd, pdhD; multifunctional 2-oxoglutarate metabolism enzyme: sucA (IALB_1242).
2-Oxoadipate => Glutaryl-CoA. 2-Oxoadipate + CoA + NAD+ <=> Glutaryl-CoA + CO2 + NADH + H+ (R01933, EC 1.2.1.-). Catalysed by dihydrolipoyl dehydrogenase: lpd, pdhD.
3-Methyl-2-oxobutanoic acid => 2-Methylpropanoyl-CoA. 3-Methyl-2-oxobutanoic acid + CoA + NAD+ <=> 2-Methylpropanoyl-CoA + CO2 + NADH + H+ (R01210, EC 1.2.1.25). Catalysed by dihydrolipoyl dehydrogenase: lpd, pdhD; 2-oxoisovalerate dehydrogenase E1 component: bkdA (IALB_1650).
2-Oxobutanoate <=> (S)-2-Aminobutanoate. (S)-2-Aminobutanoate + 2-Oxoglutarate <=> 2-Oxobutanoate + L-Glutamate (R10991, EC 2.6.1.42). Catalysed by branched-chain amino acid aminotransferase: ilvE.
(S)-3-Methyl-2-oxopentanoic acid => (S)-2-Methylbutanoyl-CoA. (S)-3-Methyl-2-oxopentanoic acid + CoA + NAD+ <=> (S)-2-Methylbutanoyl-CoA + CO2 + NADH + H+ (R03171, EC 1.2.1.25). Catalysed by dihydrolipoyl dehydrogenase: lpd, pdhD; 2-oxoisovalerate dehydrogenase E1 component: bkdA.
Oxaloacetate <=> L-Aspartate. L-Aspartate + 2-Oxoglutarate <=> Oxaloacetate + L-Glutamate (R00355, EC 2.6.1.1). Catalysed by aspartate aminotransferase: aspB, IALB_1080.
4-Methyl-2-oxopentanoate <=> L-Leucine. L-Leucine + 2-Oxoglutarate <=> 4-Methyl-2-oxopentanoate + L-Glutamate (R01090, EC 2.6.1.42). Catalysed by branched-chain amino acid aminotransferase: ilvE.
4-Methyl-2-oxopentanoate => 3-Methylbutanoyl-CoA. 4-Methyl-2-oxopentanoate + CoA + NAD+ <=> 3-Methylbutanoyl-CoA + CO2 + NADH + H+ (R01651, EC 1.2.1.25). Catalysed by dihydrolipoyl dehydrogenase: lpd, pdhD; 2-oxoisovalerate dehydrogenase E1 component: bkdA.
Links 2-Oxo-5-methylthiopentanoic acid and Homomethionine. 2-Oxo-5-methylthiopentanoic acid + L-Amino acid <=> Homomethionine + 2-Oxo acid (R08622, EC 2.6.1.-). Catalysed by branched-chain amino acid aminotransferase: ilvE.
Links 2-Oxo-6-methylthiohexanoic acid and Dihomomethionine. 2-Oxo-6-methylthiohexanoic acid + L-Amino acid <=> Dihomomethionine + 2-Oxo acid (R08626, EC 2.6.1.-). Catalysed by branched-chain amino acid aminotransferase: ilvE.

The pathway described above: 2-Oxocarboxylic acid metabolism - Ignavibacterium album
KEGG pathway ial01210
Class: Pathway map

[Modules complete in this genome]
Citrate cycle, first carbon oxidation, oxaloacetate => 2-oxoglutarate (M00010)
Citrate cycle, second carbon oxidation, 2-oxoglutarate => oxaloacetate (M00011)
Pyruvate oxidation, pyruvate => acetyl-CoA (M00307)
